Aminobenzoate degradation in Mycobacterium vanbaalenii (strain DSM 7251 / PYR-1)
Subsystem of Path2Models BMID000000141442, a genome-scale metabolic model of Mycobacterium vanbaalenii (strain DSM 7251 / PYR-1). It holds 15 reactions and 61 genes.
The model assigns no subsystems; reactions are grouped by the KEGG pathway of their KEGG reaction, so a group may be only a fragment of its pathway. Arrows are two-way because the pipeline did not curate directions.

reaction | equation | compartment | EC | gene rule | PMID
MNXR1863_i: (S)-3-Hydroxybutanoyl-CoA hydro-lyase | H2O + crotonoyl-CoA(4-) <=> (S)-3-hydroxybutanoyl-CoA(4-) | intracellular | 4.2.1.-, 4.2.1.116, 4.2.1.17, 4.2.1.55 | Mvan_0780 or Mvan_1226 or Mvan_1270 or Mvan_1272 or Mvan_1990 or Mvan_2089 or Mvan_2320 or Mvan_2741 or Mvan_4005 or Mvan_4083 or Mvan_4579 or Mvan_4680 or Mvan_4681 or Mvan_4851 or Mvan_4992 or Mvan_5066 or Mvan_5216 or Mvan_5266 or Mvan_5613 or MetaCyc_GIWR_222_MONOMER or MetaCyc_GIWR_343_MONOMER or MetaCyc_GIWR_347_MONOMER or MetaCyc_GIWR_1634_MONOMER or MetaCyc_GIWR_1995_MONOMER or MetaCyc_GIWR_1996_MONOMER or MetaCyc_GIWR_1997_MONOMER or MetaCyc_GIWR_1999_MONOMER or MetaCyc_GIWR_2628_MONOMER or MetaCyc_GIWR_2896_MONOMER or MetaCyc_GIWR_3065_MONOMER or MetaCyc_GIWR_3425_MONOMER or MetaCyc_GIWR_3629_MONOMER or MetaCyc_GIWR_3966_MONOMER or MetaCyc_GIWR_4020_MONOMER or MetaCyc_GIWR_4171_MONOMER or MetaCyc_GIWR_4242_MONOMER or MetaCyc_GIWR_4265_MONOMER or MetaCyc_GIWR_4288_MONOMER or MetaCyc_GIWR_4628_MONOMER | -
MNXR60528_i: R07833 | CoA + 3-hydroxy-5- oxohexanoyl-CoA <=> acetyl-CoA(4-) + (S)-3-hydroxybutanoyl-CoA(4-) | intracellular | 2.3.1.- | Mvan_0251 | -
MNXR6332_i: 4-Nitrophenyl phosphate phosphohydrolase | H2O + 4-nitrophenyl phosphate <=> H(+) + 4-nitrophenolate + phosphate | intracellular | 3.1.3.1, 3.1.3.2, 3.1.3.41 | Mvan_1026 or Mvan_3577 | -
MNXR17476_i: R07697 | boric acid + phenol <=> phenylboronic acid + dioxygen | intracellular | 1.14.-.- | Mvan_0600 or Mvan_0675 or Mvan_0682 or Mvan_1038 or Mvan_2021 or Mvan_5712 | -
MNXR15996_i: R05265 | 3 H(+) + 2-hydroxy-4-nitrophenolate + dioxygen <=> nitrite + H2O + benzene-1,2,4-triol | intracellular | 1.14.-.- | Mvan_0600 or Mvan_0675 or Mvan_0682 or Mvan_1038 or Mvan_2021 or Mvan_5712 | -
MNXR17485_i: nitrobenzene 1,2-dioxygenase | H(+) + dioxygen + nitrobenzene <=> nitrite + catechol | intracellular | 1.14.-.- | Mvan_0600 or Mvan_0675 or Mvan_0682 or Mvan_1038 or Mvan_2021 or Mvan_5712 | -
MNXR6101_i: Anthranilate,NADH:oxygen oxidoreductase (1,2-hydroxylating, deaminating, decarboxylating) | 3 H(+) + NADH(2-) + anthranilate + dioxygen <=> CO(2) + NH4(+) + catechol + NAD(+) | intracellular | 1.14.12.1 | Mvan_0400 or Mvan_0493 or Mvan_1327 | -
MNXR5836_i: Anthranilate,NADPH:oxygen oxidoreductase (1,2-hydroxylating, deaminating, decarboxylating) | 3 H(+) + anthranilate + dioxygen + NADPH <=> CO(2) + NH4(+) + catechol + NADP(+) | intracellular | 1.14.12.1 | Mvan_0400 or Mvan_0493 or Mvan_1327 | -
MNXR17479_i: aniline dioxygenase | dioxygen + aniline <=> NH4(+) + catechol | intracellular | 1.14.-.- | Mvan_0600 or Mvan_0675 or Mvan_0682 or Mvan_1038 or Mvan_2021 or Mvan_5712 | -
MNXR9831_i: Acylamide aminohydrolase | H2O + benzamide <=> NH4(+) + benzoate | intracellular | 3.5.1.13, 3.5.1.4, 3.5.5.1 | Mvan_2213 or Mvan_3155 or Mvan_3824 | -
MNXR59251_i: Benzoyl phosphate phosphohydrolase | H2O + Benzoyl phosphate <=> 2 H(+) + benzoate + phosphate | intracellular | 3.6.1.7 | Mvan_2174 | -
MNXR60529_i: R07836 | H2O + NADP(+) + Thiobenzamide S-oxide <=> H(+) + Thiobenzamide + dioxygen + NADPH | intracellular | 1.14.13.- | Mvan_5683 | -
MNXR60530_i: R07837 | H2O + NADP(+) + Thiobenzamide S,S-dioxide <=> H(+) + dioxygen + NADPH + Thiobenzamide S-oxide | intracellular | 1.14.13.- | Mvan_5683 | -
MNXR10761_i: benzamide hydro-lyase | H2O + benzonitrile <=> benzamide | intracellular | 4.2.1.84 | Mvan_0647 or Mvan_0648 or Mvan_5825 or Mvan_5826 | -
MNXR59847_i: R05420 | H2O + 4-sulfomuconolactone <=> H(+) + maleylacetate + HSO(3)(-) | intracellular | 3.1.1.-, 3.1.1.92 | Mvan_0225 | -